Drug metabolism - other enzymes in Faecalibacterium prausnitzii 2 (metagenomic species pangenome msp_0893)
Subsystem of Gut microbiome atlas model msp_0893, a genome-scale metabolic model of Faecalibacterium prausnitzii 2 (metagenomic species pangenome msp_0893). It holds 10 reactions.
The model file names no subsystems; reactions are grouped by the subsystem or pathway that their identifiers have in BiGG, VMH, KEGG or MetaCyc, so a group may be only a fragment of its pathway.

- NH3 + Doxifluridine → H2O + H+ + 5'-Deoxy-5-fluorocytidine in the cytosol. 5'-deoxy-5-fluorocytidine aminohydrolase (EC 3.5.4.5), no gene assigned.
- PRPP + 5-FU → PPi + 5-Fluorouridine monophosphate in the cytosol. 5-fluorouridine monophosphate:diphosphate (EC 2.4.2.10), no gene assigned.
- ATP + 5-Fluorouridine ⇌ ADP + 5-Fluorouridine monophosphate in the cytosol. ATP:5-fluorouridine 5'-phosphotransferase (EC 2.7.1.48), no gene assigned.
- ATP + Floxuridine → ADP + 5-Fluorodeoxyuridine monophosphate in the cytosol. ATP:5-fluorodeoxyuridine 5'-phosphotransferase (EC 2.7.1.21), no gene assigned.
- PRPP + Mercaptopurine ⇌ PPi + 6-Thioinosine 5'-monophosphate in the cytosol. 6-thioinosine 5'-monophosphate:diphosphate (EC 2.4.2.8), no gene assigned.
- H2O + NAD + 6-Thioinosine 5'-monophosphate ⇌ NADH + H+ + 6-Thioxanthine 5'-monophosphate in the cytosol. 6-thioinosine 5'-monophosphate:NAD+ oxidoreductase (EC 1.1.1.205), no gene assigned.
- PRPP + 6-Methylmercaptopurine → PPi + 6-Methylthioinosine-5'-monophosphate in the cytosol. 6-methylthiopurine 5'-monophosphate ribonucleotide:diphosphate (EC 2.4.2.8), no gene assigned.
- PRPP + Thioguanine ⇌ PPi + 6-Thioguanosine monophosphate in the cytosol. 6-thioguanosine monophosphate:diphosphate (EC 2.4.2.8), no gene assigned.
- PPi + AMP + L-Glutamate + H+ + 6-Thioguanosine monophosphate → H2O + ATP + L-Glutamine + 6-Thioxanthine 5'-monophosphate in the cytosol. 6-thioxanthine 5'-monophosphate:L-glutamine amido-ligase (EC 6.3.5.2), no gene assigned.
- H2O + SN-38G → Glucuronate + SN-38 in the cytosol. SN38 glucuronide glucuronosohydrolase (EC 3.2.1.31), no gene assigned.